AGORA2 Escherichia coli IAI1: Glycine, serine, alanine, and threonine metabolism
Organism: Escherichia coli IAI1
22 reactions and 37 genes.

1. Aminoacetone:Oxygen Oxidoreductase (Deaminating) (Flavin-Containing) (AACTOOR), EC 1.4.3.21, 1.4.3.4, 1.4.3.6
   ammonioacetone + H2O + O2 → Hydrogen peroxide + methylglyoxal + Ammonium  (cytosol)
   Genes: ECIAI1_RS07065

2. aspartate kinase, irreversible (ASPKi)
   L-aspartate + ATP → 4-Phospho-L-aspartate + ADP  (cytosol)
   Genes: 585034.5.1.peg or 585034.5.4040.peg or 585034.5.4122.peg

3. aspartate-semialdehyde dehydrogenase (ASAD), EC 1.2.1.11
   L-Aspartate 4-semialdehyde + NADP+ + phosphate ⇌ 4-Phospho-L-aspartate + H+ + NADPH  (cytosol)
   Genes: 585034.5.2360_2.peg or 585034.5.3496_2.peg

4. choline dehydrogenase (CHOLD), EC 1.1.1.-, 1.1.1.1
   Choline + NAD+ → betaine aldehyde + H+ + NADH  (cytosol)
   Genes: ECIAI1_RS01535 or (WP_000737352.1 or ECIAI1_RS06425 or ECIAI1_RS18765 or ECIAI1_RS07535 or WP_000855625.1 or ECIAI1_RS22360 or ECIAI1_RS01630)

5. betaine-aldehyde dehydrogenase (BETALDHx), EC 1.2.1.8
   betaine aldehyde + H2O + NAD+ → glycine betaine + 2 H+ + NADH  (cytosol)
   Genes: ECIAI1_RS01540

6. betaine-aldehyde dehydrogenase (BETALDHy), EC 1.2.1.8
   betaine aldehyde + H2O + NADP+ → glycine betaine + 2 H+ + NADPH  (cytosol)
   Genes: ECIAI1_RS01540

7. homoserine dehydrogenase (NADH) (HSDx), EC 1.1.1.3
   L-homoserine + NAD+ ⇌ L-Aspartate 4-semialdehyde + H+ + NADH  (cytosol)
   Genes: 585034.5.1_1.peg or 585034.5.4040_1.peg

8. homoserine dehydrogenase (NADPH) (HSDy), EC 1.1.1.3
   L-homoserine + NADP+ ⇌ L-Aspartate 4-semialdehyde + H+ + NADPH  (cytosol)
   Genes: 585034.5.1.peg or 585034.5.4040.peg

9. homoserine kinase (HSK), EC 2.7.1.39
   ATP + L-homoserine → ADP + H+ + O-phosphonato-L-homoserine(2-)  (cytosol)
   Genes: 585034.5.2_6.peg

10. Threonine Synthase (THRS), EC 4.2.3.1
   H2O + O-phosphonato-L-homoserine(2-) → phosphate + L-threonine  (cytosol)
   Genes: 585034.5.3.peg

11. Threonine aldolase (THRAi)
   L-threonine → Acetaldehyde + Glycine  (cytosol)
   Genes: 585034.5.895.peg

12. glycine-cleavage complex (GCCa), EC 1.4.4.2
   Glycine + H+ + Lipoylprotein → S-Aminomethyldihydrolipoylprotein + CO2  (cytosol)
   Genes: ECIAI1_RS15125

13. glycine cleavage complex (GCCb), EC 2.1.2.10
   S-Aminomethyldihydrolipoylprotein + 5,6,7,8-Tetrahydrofolate → Dihydrolipolprotein + 5,10-Methylenetetrahydrofolate + Ammonium  (cytosol)
   Genes: (ECIAI1_RS15130 and ECIAI1_RS15135) or (WP_001028614.1 or ECIAI1_RS12870)

14. glycine-cleavage complex (GCCc), EC 1.8.1.4
   Dihydrolipolprotein + NAD+ → H+ + Lipoylprotein + NADH  (cytosol)
   Genes: ECIAI1_RS00585 or (ECIAI1_RS15125 and ECIAI1_RS15130) or (unknown gene and ECIAI1_RS15130 and unknown gene)

15. Glycine Hydroxymethyltransferase, Reversible (GHMT2r), EC 2.1.2.1
   L-serine + 5,6,7,8-Tetrahydrofolate ⇌ Glycine + H2O + 5,10-Methylenetetrahydrofolate  (cytosol)
   Genes: 585034.5.2574.peg

16. glycine C-acetyltransferase (GLYAT), EC 2.3.1.29
   Acetyl-CoA + Glycine ⇌ L-2-amino-3-oxobutanoic acid + CoA  (cytosol)
   Genes: 585034.5.3066_5.peg or 585034.5.3705_4.peg

17. L-threonine dehydrogenase (THRD), EC 1.1.1.103
   NAD+ + L-threonine → L-2-amino-3-oxobutanoic acid + H+ + NADH  (cytosol)
   Genes: 585034.5.3704.peg

18. L-Threonine Deaminase (THRD_L), EC 4.3.1.19
   L-threonine → 2-Oxobutanoate + Ammonium  (cytosol)
   Genes: 585034.5.3200_2.peg or 585034.5.3859_3.peg

19. O-carbamoyl-L-serine ammonia-lyase (decarboxylating; pyruvate-forming) (OCSERAL)
   H2O + H+ + O-Carbamoyl-L-serine ⇌ CO2 + 2 Ammonium + Pyruvate  (cytosol)
   Genes: WP_000626410.1

20. Phosphoserine Transaminase (PSERT), EC 2.6.1.52
   3-phosphonatooxypyruvate(3-) + L-glutamate → 2-Oxoglutarate + O-Phospho-L-serine  (cytosol)
   Genes: 585034.5.933_2.peg

21. Phosphoserine Phosphatase (L-Serine) (PSP_L), EC 3.1.3.3
   H2O + O-Phospho-L-serine → phosphate + L-serine  (cytosol)
   Genes: 585034.5.4477_4.peg

22. d_Serine deaminase (SERD_D), EC 4.3.1.18
   D-serine → Ammonium + Pyruvate  (cytosol)
   Genes: WP_000426426.1 or ECIAI1_RS12235

Genes: ECIAI1_RS07065, 585034.5.2360_2.peg, 585034.5.3496_2.peg, 585034.5.1.peg, 585034.5.4040.peg, 585034.5.4122.peg, ECIAI1_RS01540, ECIAI1_RS01535, WP_000737352.1, ECIAI1_RS06425, ECIAI1_RS18765, ECIAI1_RS07535, WP_000855625.1, ECIAI1_RS22360, ECIAI1_RS01630, ECIAI1_RS15125, ECIAI1_RS15130, ECIAI1_RS15135, WP_001028614.1, ECIAI1_RS12870, ECIAI1_RS00585, 585034.5.2574.peg, 585034.5.3066_5.peg, 585034.5.3705_4.peg, 585034.5.1_1.peg, 585034.5.4040_1.peg, 585034.5.2_6.peg, WP_000626410.1, 585034.5.933_2.peg, 585034.5.4477_4.peg, WP_000426426.1, ECIAI1_RS12235, 585034.5.895.peg, 585034.5.3704.peg, 585034.5.3200_2.peg, 585034.5.3859_3.peg, 585034.5.3.peg